One subsystem of KBase model GCF_001447335.1, a genome-scale metabolic model of Aeromonas schubertii: 10 reactions and 7 genes.
The model file names no subsystems; reactions are grouped by the subsystem or pathway that their identifiers have in BiGG, VMH, KEGG or MetaCyc, so a group may be only a fragment of its pathway.

reaction | equation | compartment | EC | gene rule | PMID
N6-Acetyl-LL-2,6-diaminoheptanedioate amidohydrolase | H2O + N-acetyl-LL-2,6-diaminopimelate <=> Acetate + LL-2,6-Diaminopimelate | cytosol | 3.5.1.47 | WL1483_RS07190 | -
LL-2,6-Diaminoheptanedioate 2-epimerase | LL-2,6-Diaminopimelate <=> meso-2,6-Diaminopimelate | cytosol | 5.1.1.7 | WL1483_RS00975 | -
UDP-N-acetylmuramoyl-L-alanyl-D-glutamate:(L)-meso-2,6-diaminoheptanedioate gamma-ligase (ADP-forming) | ATP + meso-2,6-Diaminopimelate + UDP-N-acetylmuramoyl-L-alanyl-D-glutamate => ADP + Phosphate + H+ + UDP-N-acetylmuramoyl-L-alanyl-D-gamma-glutamyl-meso-2-6-diaminopimelate | cytosol | 6.3.2.13 | WL1483_RS16730 | -
UDP-N-acetylmuramoyl-L-alanyl-D-glutamyl-meso-2,6-diaminoheptanedioate:D-alanyl-D-alanine ligase(ADP-forming) | ATP + Ala-Ala + UDP-N-acetylmuramoyl-L-alanyl-D-gamma-glutamyl-meso-2-6-diaminopimelate => ADP + Phosphate + H+ + UDP-N-acetylmuramoyl-L-alanyl-D-glutamyl-6-carboxy-L-lysyl-D-alanyl- D-alanine | cytosol | 6.3.2.10, 6.3.2.15 | - | -
meso-2,6-diaminoheptanedioate carboxy-lyase (L-lysine-forming) | H+ + meso-2,6-Diaminopimelate => CO2 + L-Lysine | cytosol | 4.1.1.20 | WL1483_RS00970 | -
N-Succinyl-LL-2,6-diaminoheptanedioate amidohydrolase | H2O + N-Succinyl-L-2,6-diaminopimelate <=> Succinate + LL-2,6-Diaminopimelate | cytosol | 3.5.1.18 | WL1483_RS07985 | -
rxn03012 | L-2-Amino-6-oxopimelate => H2O + H+ + tetrahydrodipicolinate | cytosol | 3.5.99.- | - | -
Succinyl-CoA:2,3,4,5-tetrahydropyridine-2,6-dicarboxylate N-succinyltransferase | H2O + Succinyl-CoA + tetrahydrodipicolinate <=> CoA + N-Succinyl-L-2-amino-6-oxopimelate | cytosol | 2.3.1.117 | WL1483_RS14715 | -
N-Succinyl-L-2,6-diaminoheptanedioate:2-oxoglutarate amino-transferase | 2-Oxoglutarate + N-Succinyl-L-2,6-diaminopimelate <=> L-Glutamate + N-Succinyl-L-2-amino-6-oxopimelate | cytosol | 2.6.1.17 | WL1483_RS02905 | -
2,3,4,5-Tetrahydrodipicolinate:NADP+ oxidoreductase | NADPH + H+ + Dihydrodipicolinate => NADP + tetrahydrodipicolinate | cytosol | 1.3.1.26 | - | -

Subsystem: Lysine biosynthesis